Galactose metabolism in Chlamydia trachomatis serovar E (strain E/11023)
Subsystem of Path2Models BMID000000142764, a genome-scale metabolic model of Chlamydia trachomatis serovar E (strain E/11023). It holds 5 reactions and 2 genes.
The model assigns no subsystems; reactions are grouped by the KEGG pathway of their KEGG reaction, so a group may be only a fragment of its pathway. Arrows are two-way because the pipeline did not curate directions.

1. ATP:D-tagatose-6-phosphate 1-phosphotransferase, EC 2.7.1.11, 2.7.1.144, 2.7.1.145, 2.7.1.56
   H(+) + D-tagatose 1,6-bisphosphate + ADP <=> ATP + D-tagatofuranose 6-phosphate(2-)  (intracellular)
   Genes: E11023_01055
   KEGG R03236

2. CTP:D-Tagatose 6-phosphate 1-phosphotransferase, EC 2.7.1.11
   2 H(+) + D-tagatose 1,6-bisphosphate + CDP <=> CTP(3-) + D-tagatofuranose 6-phosphate(2-)  (intracellular)
   Genes: E11023_01055
   KEGG R03237

3. UTP:D-Tagatose 6-phosphate 1-phosphotransferase, EC 2.7.1.11
   2 H(+) + D-tagatose 1,6-bisphosphate + UDP <=> UTP (3-) + D-tagatofuranose 6-phosphate(2-)  (intracellular)
   Genes: E11023_01055
   KEGG R03238

4. ITP:D-Tagatose 6-phosphate 1-phosphotransferase, EC 2.7.1.11
   2 H(+) + D-tagatose 1,6-bisphosphate + IDP <=> ITP(3-) + D-tagatofuranose 6-phosphate(2-)  (intracellular)
   Genes: E11023_01055
   KEGG R03239

5. alpha-D-Glucose 1-phosphate 1,6-phosphomutase, EC 5.4.2.10, 5.4.2.2, 5.4.2.5, 5.4.2.6, 5.4.2.8
   alpha-D-glucose 6-phosphate(2-) <=> alpha-D-glucose 1-phosphate(2-)  (intracellular)
   Genes: MetaCyc_GJU4_309_MONOMER
   KEGG R00959